A KEGG organism pathway
Organism: Archangium violaceum (Prokaryotes > Bacteria > Myxococcota > Archangium) (part 3 of 3)
Projected from a reference pathway through KEGG orthologs, so not all of it need apply to this organism.

Further reactions:
- 1,2-Diacyl-sn-glycerol <=> Phosphatidate. ATP + 1,2-Diacyl-sn-glycerol <=> ADP + Phosphatidate (R02240, EC 2.7.1.107). Catalysed by diacylglycerol kinase (ATP): JQX13_48830; diacylglycerol kinase (ATP): JQX13_07770.
- Links Triacylglycerol and 1,2-Diacyl-sn-glycerol. Triacylglycerol + CoA <=> 1,2-Diacyl-sn-glycerol + Acyl-CoA (R02251, EC 2.3.1.20). Catalysed by wax synthase / diacylglycerol O-acyltransferase: JQX13_24245.
- Phosphatidylethanolamine <=> 1,2-Diacyl-sn-glycerol. Phosphatidylethanolamine + H2O <=> 1,2-Diacyl-sn-glycerol + Ethanolamine phosphate (R02052, EC 3.1.4.3). Catalysed by phospholipase C: JQX13_00425.
- ADP <=> ATP. ATP + NDP <=> ADP + Nucleoside triphosphate (R00331, EC 2.7.4.6). Catalysed by nucleoside-diphosphate kinase: ndk (JQX13_39425).
- L-Glutamate 5-semialdehyde <=> L-Glutamyl 5-phosphate. L-Glutamate 5-semialdehyde + Orthophosphate + NADP+ <=> L-Glutamyl 5-phosphate + NADPH + H+ (R03313, EC 1.2.1.41). Catalysed by glutamate-5-semialdehyde dehydrogenase: JQX13_25230.
- N-Acetyl-L-glutamate 5-semialdehyde <=> N-Acetyl-L-glutamate 5-phosphate. N-Acetyl-L-glutamate 5-semialdehyde + Orthophosphate + NADP+ <=> N-Acetyl-L-glutamate 5-phosphate + NADPH + H+ (R03443, EC 1.2.1.38). Catalysed by N-acetyl-gamma-glutamyl-phosphate reductase: JQX13_43360.
- S-Adenosylmethioninamine + Putrescine <=> Spermidine. S-Adenosylmethioninamine + Putrescine <=> 5'-Methylthioadenosine + Spermidine (R01920, EC 2.5.1.16). Catalysed by spermidine synthase: JQX13_05750, JQX13_05780, JQX13_24785, JQX13_35760.
- sn-Glycerol 3-phosphate <=> Glycerone phosphate. sn-Glycerol 3-phosphate + NAD+ <=> Glycerone phosphate + NADH + H+ (R00842, EC 1.1.1.94). Catalysed by glycerol-3-phosphate dehydrogenase (NAD(P)+): JQX13_02495.
- sn-Glycerol 3-phosphate <=> Glycerone phosphate. sn-Glycerol 3-phosphate + NADP+ <=> Glycerone phosphate + NADPH + H+ (R00844, EC 1.1.1.94). Catalysed by glycerol-3-phosphate dehydrogenase (NAD(P)+): JQX13_02495.
- sn-Glycerol 3-phosphate <=> Glycerone phosphate. sn-Glycerol 3-phosphate + FAD <=> Glycerone phosphate + FADH2 (R00848, EC 1.1.5.3). Catalysed by glycerol-3-phosphate dehydrogenase: glpD (JQX13_11430).
- sn-Glycerol 3-phosphate <=> 1-Acyl-sn-glycerol 3-phosphate. sn-Glycerol 3-phosphate + Acyl-CoA <=> 1-Acyl-sn-glycerol 3-phosphate + CoA (R00851, EC 2.3.1.15). Catalysed by glycerol-3-phosphate O-acyltransferase: JQX13_37490; glycerol-3-phosphate O-acyltransferase / dihydroxyacetone phosphate acyltransferase: JQX13_27385.
- sn-Glycerol 3-phosphate <=> 1-Acyl-sn-glycerol 3-phosphate. Acyl phosphate + sn-Glycerol 3-phosphate <=> 1-Acyl-sn-glycerol 3-phosphate + Orthophosphate (R12241, EC 2.3.1.275). Catalysed by acyl phosphate:glycerol-3-phosphate acyltransferase: JQX13_01610.
- D-Ribulose 5-phosphate <=> D-Xylulose 5-phosphate (R01529, EC 5.1.3.1). Catalysed by ribulose-phosphate 3-epimerase: JQX13_04165.
- 2-Polyprenyl-6-methoxy-1,4-benzoquinone <=> 2-Polyprenyl-3-methyl-6-methoxy-1,4-benzoquinone. 2-Polyprenyl-6-methoxy-1,4-benzoquinone + S-Adenosyl-L-methionine <=> 2-Polyprenyl-3-methyl-6-methoxy-1,4-benzoquinone + S-Adenosyl-L-homocysteine (R08774). Catalysed by demethylmenaquinone methyltransferase / 2-methoxy-6-polyprenyl-1,4-benzoquinol methylase: ubiE.
- D-Fructose 6-phosphate <=> D-Fructose 1,6-bisphosphate. ATP + D-Fructose 6-phosphate <=> ADP + D-Fructose 1,6-bisphosphate (R00756, EC 2.7.1.11). Catalysed by ATP-dependent phosphofructokinase / diphosphate-dependent phosphofructokinase: JQX13_05055.
- D-Fructose 1,6-bisphosphate <=> Glycerone phosphate + D-Glyceraldehyde 3-phosphate (R01068, EC 4.1.2.13). Catalysed by fructose-bisphosphate aldolase, class I: JQX13_12290, JQX13_41415.
- D-Glyceraldehyde 3-phosphate <=> Glycerone phosphate (R01015, EC 5.3.1.1). Catalysed by triosephosphate isomerase (TIM): JQX13_48810.
- D-Glyceraldehyde 3-phosphate <=> 3-Phospho-D-glyceroyl phosphate. D-Glyceraldehyde 3-phosphate + Orthophosphate + NAD+ <=> 3-Phospho-D-glyceroyl phosphate + NADH + H+ (R01061, EC 1.2.1.12). Catalysed by glyceraldehyde 3-phosphate dehydrogenase (phosphorylating): gap (JQX13_48820).
- D-Glyceraldehyde 3-phosphate + D-Fructose 6-phosphate <=> D-Erythrose 4-phosphate + D-Xylulose 5-phosphate. D-Fructose 6-phosphate + D-Glyceraldehyde 3-phosphate <=> D-Erythrose 4-phosphate + D-Xylulose 5-phosphate (R01067, EC 2.2.1.1). Catalysed by transketolase: tkt (JQX13_16745), JQX13_26810, JQX13_26815, JQX13_36455, JQX13_36460.
- D-Glyceraldehyde 3-phosphate + Sedoheptulose 7-phosphate <=> D-Xylulose 5-phosphate + D-Ribose 5-phosphate. Sedoheptulose 7-phosphate + D-Glyceraldehyde 3-phosphate <=> D-Ribose 5-phosphate + D-Xylulose 5-phosphate (R01641, EC 2.2.1.1). Catalysed by transketolase: tkt, JQX13_26810, JQX13_26815, JQX13_36455, JQX13_36460.
- D-Ribose 5-phosphate <=> 5-Phospho-alpha-D-ribose 1-diphosphate. ATP + D-Ribose 5-phosphate <=> AMP + 5-Phospho-alpha-D-ribose 1-diphosphate (R01049, EC 2.7.6.1). Catalysed by ribose-phosphate pyrophosphokinase: JQX13_10055, JQX13_32995.
- D-Ribose 5-phosphate <=> D-Ribulose 5-phosphate (R01056, EC 5.3.1.6). Catalysed by ribose 5-phosphate isomerase A: rpiA (JQX13_23610); ribose 5-phosphate isomerase B: rpiB (JQX13_34690).
- D-Glyceraldehyde 3-phosphate + Sedoheptulose 7-phosphate <=> D-Erythrose 4-phosphate + D-Fructose 6-phosphate. Sedoheptulose 7-phosphate + D-Glyceraldehyde 3-phosphate <=> D-Erythrose 4-phosphate + D-Fructose 6-phosphate (R08575, EC 2.2.1.2). Catalysed by transaldolase: tal (JQX13_23605), fsa (JQX13_25765).
- D-Fructose 6-phosphate <=> D-Fructose 1,6-bisphosphate. Diphosphate + D-Fructose 6-phosphate <=> Orthophosphate + D-Fructose 1,6-bisphosphate (R00764, EC 2.7.1.90). Catalysed by ATP-dependent phosphofructokinase / diphosphate-dependent phosphofructokinase: JQX13_05055.
- L-2-Aminoadipate <=> 2-Oxoadipate. L-2-Aminoadipate + 2-Oxoglutarate <=> 2-Oxoadipate + L-Glutamate (R01939, EC 2.6.1.39). Catalysed by 2-aminoadipate transaminase: JQX13_21790.
- 2-Oxoadipate <=> Glutaryl-CoA. 2-Oxoadipate + CoA + NAD+ <=> Glutaryl-CoA + CO2 + NADH + H+ (R01933, EC 1.2.1.-). Catalysed by dihydrolipoyl dehydrogenase: lpdA; 2-oxoglutarate dehydrogenase E2 component (dihydrolipoamide succinyltransferase): odhB.
- Glutaryl-CoA <=> Crotonoyl-CoA. Glutaryl-CoA + Electron-transferring flavoprotein <=> Crotonoyl-CoA + Reduced electron-transferring flavoprotein + CO2 (R02488, EC 1.3.8.6). Catalysed by glutaryl-CoA dehydrogenase: JQX13_01920.
- Cephalosporin C <=> (7R)-7-(5-Carboxy-5-oxopentanoyl)aminocephalosporinate. Cephalosporin C + H2O + Oxygen <=> (7R)-7-(5-Carboxy-5-oxopentanoyl)aminocephalosporinate + Ammonia + Hydrogen peroxide (R07400, EC 1.4.3.3). Catalysed by D-amino-acid oxidase: JQX13_26785.
- Indole <=> L-Tryptophan. L-Serine + Indole <=> L-Tryptophan + H2O (R00674, EC 4.2.1.20). Catalysed by tryptophan synthase alpha chain: JQX13_03510; tryptophan synthase beta chain: trpB.
- S-Adenosyl-L-methionine <=> S-Adenosylmethioninamine. S-Adenosyl-L-methionine + H+ <=> S-Adenosylmethioninamine + CO2 (R00178, EC 4.1.1.50). Catalysed by S-adenosylmethionine decarboxylase: speD (JQX13_24765).
- L-Arginine <=> Agmatine. L-Arginine <=> Agmatine + CO2 (R00566, EC 4.1.1.19). Catalysed by arginine decarboxylase: speA (JQX13_48985).
- Agmatine <=> Putrescine. Agmatine + H2O <=> Putrescine + Urea (R01157, EC 3.5.3.11). Catalysed by agmatinase: JQX13_36265.
- Propanoyl-CoA <=> (S)-Methylmalonyl-CoA. ATP + Propanoyl-CoA + HCO3- <=> ADP + Orthophosphate + (S)-Methylmalonyl-CoA (R01859, EC 6.4.1.3). Catalysed by propionyl-CoA carboxylase beta subunit: JQX13_24020.
- Isocitrate <=> 2-Oxoglutarate. Isocitrate + NAD+ <=> 2-Oxoglutarate + CO2 + NADH + H+ (R00709, EC 1.1.1.41). Catalysed by isocitrate dehydrogenase (NAD+): JQX13_04600.
- Isocitrate <=> Oxalosuccinate. Isocitrate + NADP+ <=> Oxalosuccinate + NADPH + H+ (R01899, EC 1.1.1.42). Catalysed by isocitrate dehydrogenase: icd (JQX13_39395).
- Oxalosuccinate <=> 2-Oxoglutarate. Oxalosuccinate <=> 2-Oxoglutarate + CO2 (R00268, EC 1.1.1.42). Catalysed by isocitrate dehydrogenase: icd.
- (S)-Malate <=> Fumarate. (S)-Malate <=> Fumarate + H2O (R01082, EC 4.2.1.2). Catalysed by fumarate hydratase, class I: JQX13_18340; fumarate hydratase, class II: fumC (JQX13_05455).
- D-Glucose 1-phosphate <=> alpha-D-Glucose 6-phosphate (R00959, EC 5.4.2.2). Catalysed by phosphoglucomutase: JQX13_16040; phosphomannomutase / phosphoglucomutase: JQX13_06300.
- alpha-D-Glucose 6-phosphate <=> beta-D-Glucose 6-phosphate (R02739, EC 5.3.1.9). Catalysed by glucose-6-phosphate isomerase: JQX13_18995.
- beta-D-Glucose 6-phosphate <=> D-Glucono-1,5-lactone 6-phosphate. beta-D-Glucose 6-phosphate + NADP+ <=> D-Glucono-1,5-lactone 6-phosphate + NADPH + H+ (R02736, EC 1.1.1.363, 1.1.1.49). Catalysed by glucose-6-phosphate 1-dehydrogenase: zwf (JQX13_17200), zwf (JQX13_22570), zwf (JQX13_41165).
- D-Glucono-1,5-lactone 6-phosphate <=> 6-Phospho-D-gluconate. D-Glucono-1,5-lactone 6-phosphate + H2O <=> 6-Phospho-D-gluconate (R02035, EC 3.1.1.31). Catalysed by 6-phosphogluconolactonase: pgl (JQX13_22565); 6-phosphogluconolactonase: JQX13_23895.
- 6-Phospho-D-gluconate <=> D-Ribulose 5-phosphate. 6-Phospho-D-gluconate + NADP+ <=> D-Ribulose 5-phosphate + CO2 + NADPH + H+ (R01528, EC 1.1.1.44). Catalysed by 6-phosphogluconate dehydrogenase: gndA (JQX13_22560).
- 6-Phospho-D-gluconate <=> D-Ribulose 5-phosphate. 6-Phospho-D-gluconate + NAD+ <=> D-Ribulose 5-phosphate + CO2 + NADH + H+ (R10221, EC 1.1.1.343). Catalysed by 6-phosphogluconate dehydrogenase: gndA.
- beta-D-Glucose 6-phosphate <=> D-Glucono-1,5-lactone 6-phosphate. beta-D-Glucose 6-phosphate + NAD+ <=> D-Glucono-1,5-lactone 6-phosphate + NADH + H+ (R10907, EC 1.1.1.363). Catalysed by glucose-6-phosphate 1-dehydrogenase: zwf.
- alpha-D-Glucose 6-phosphate <=> beta-D-Fructose 6-phosphate (R02740, EC 5.3.1.9). Catalysed by glucose-6-phosphate isomerase: JQX13_18995.
- alpha-D-Glucose 6-phosphate <=> D-Fructose 6-phosphate (R13199, EC 5.3.1.9). Catalysed by glucose-6-phosphate isomerase: JQX13_18995.
- D-Glucose 1-phosphate <=> D-Glucose 6-phosphate (R08639, EC 5.4.2.2). Catalysed by phosphoglucomutase: JQX13_16040; phosphomannomutase / phosphoglucomutase: JQX13_06300.
- D-Glucose 6-phosphate <=> D-Glucose. ATP + D-Glucose <=> ADP + D-Glucose 6-phosphate (R00299, EC 2.7.1.2). Catalysed by glucokinase: JQX13_06295.
- D-Gluconic acid <=> 6-Phospho-D-gluconate. ATP + D-Gluconic acid <=> ADP + 6-Phospho-D-gluconate (R01737, EC 2.7.1.12). Catalysed by gluconokinase: JQX13_20005.
- D-Glucose 6-phosphate <=> D-Fructose 6-phosphate (R00771, EC 5.3.1.9). Catalysed by glucose-6-phosphate isomerase: JQX13_18995.
- D-Glucose 6-phosphate <=> 1D-myo-Inositol 3-phosphate (R07324, EC 5.5.1.4). Catalysed by myo-inositol-1-phosphate synthase: JQX13_06895.
- 1D-myo-Inositol 3-phosphate <=> myo-Inositol. 1D-myo-Inositol 3-phosphate + H2O <=> myo-Inositol + Orthophosphate (R01187, EC 3.1.3.25). Catalysed by myo-inositol-1(or 4)-monophosphatase: JQX13_03830, JQX13_52940.
- Starch <=> D-Glucose 1-phosphate. Starch + Orthophosphate <=> Amylose + D-Glucose 1-phosphate (R02111, EC 2.4.1.1). Catalysed by glycogen phosphorylase: JQX13_26915; 4-alpha-glucanotransferase: JQX13_05565, JQX13_19505.
- Starch <=> Maltose + Dextrin. Starch <=> Dextrin + Maltose (R02112, EC 3.2.1.1, 3.2.1.133). Catalysed by alpha-amylase: JQX13_02655, JQX13_03755, JQX13_07615, JQX13_40130; cyclomaltodextrinase / maltogenic alpha-amylase / neopullulanase: JQX13_36850; maltose alpha-D-glucosyltransferase / alpha-amylase: JQX13_38250, treS (JQX13_40735).
- Maltodextrin <=> Maltose. Maltodextrin + H2O <=> Maltose (R11262, EC 3.2.1.1, 3.2.1.133). Catalysed by alpha-amylase: JQX13_02655, JQX13_03755, JQX13_07615, JQX13_40130; cyclomaltodextrinase / maltogenic alpha-amylase / neopullulanase: JQX13_36850; maltose alpha-D-glucosyltransferase / alpha-amylase: JQX13_38250, treS.
- alpha,alpha-Trehalose <=> D-Glucose. alpha,alpha-Trehalose + H2O <=> 2 D-Glucose (R00010, EC 3.2.1.28). Catalysed by alpha,alpha-trehalase: JQX13_08195, JQX13_41665.
- 3,4-Dihydroanhydrorhodovibrin <=> 3',4'-Dihydrorhodovibrin. 3,4-Dihydroanhydrorhodovibrin + H2O <=> 3',4'-Dihydrorhodovibrin (R07528, EC 4.2.1.131). Catalysed by carotenoid 1,2-hydratase: JQX13_22185.
- L-Homoserine <=> O-Succinyl-L-homoserine. Succinyl-CoA + L-Homoserine <=> CoA + O-Succinyl-L-homoserine (R01777, EC 2.3.1.46). Catalysed by homoserine O-acetyltransferase/O-succinyltransferase: JQX13_25920.
- O-Succinyl-L-homoserine <=> Succinate + L-Cystathionine. O-Succinyl-L-homoserine + L-Cysteine <=> L-Cystathionine + Succinate (R03260, EC 2.5.1.48). Catalysed by cystathionine gamma-synthase: JQX13_30285, JQX13_52690.
- Succinate <=> Succinyl-CoA. ATP + Succinate + CoA <=> ADP + Orthophosphate + Succinyl-CoA (R00405, EC 6.2.1.5). Catalysed by succinyl-CoA synthetase alpha subunit: sucD (JQX13_39420); succinyl-CoA synthetase beta subunit: sucC (JQX13_39415).
- Succinate <=> Fumarate. Quinone + Succinate <=> Hydroquinone + Fumarate (R02164, EC 1.3.5.1). Catalysed by succinate dehydrogenase flavoprotein subunit: sdhA (JQX13_39405); succinate dehydrogenase iron-sulfur subunit: sdhB (JQX13_39410); succinate dehydrogenase cytochrome b subunit: JQX13_23685.
- L-Threonine <=> Glycine. L-Threonine <=> Glycine + Acetaldehyde (R00751, EC 4.1.2.48). Catalysed by threonine aldolase: JQX13_42995.
- L-Threonine <=> 2-Oxobutanoate. L-Threonine <=> 2-Oxobutanoate + Ammonia (R00996, EC 4.3.1.19). Catalysed by threonine dehydratase: JQX13_26045, JQX13_49515.
- gamma-Carotene <=> Chlorobactene. gamma-Carotene + 2 Acceptor <=> Chlorobactene + 2 Reduced acceptor (R07541, EC 1.3.99.39). Catalysed by carotenoid phi-ring synthase / carotenoid chi-ring synthase: JQX13_39885.
- Chlorobactene <=> Hydroxychlorobactene. Chlorobactene + H2O <=> Hydroxychlorobactene (R07543, EC 4.2.1.131). Catalysed by carotenoid 1,2-hydratase: JQX13_22185.
- (3R,2'S)-Myxol 2'-alpha-L-fucoside <=> (3S,2'S)-4-Ketomyxol 2'-alpha-L-fucoside. (3R,2'S)-Myxol 2'-alpha-L-fucoside + 2 Reduced acceptor + 2 Oxygen <=> (3S,2'S)-4-Ketomyxol 2'-alpha-L-fucoside + 2 Acceptor + 3 H2O (R07557, EC 1.14.99.64). Catalysed by beta-carotene/zeaxanthin 4-ketolase: JQX13_03460.
- beta-Citronellol <=> (R)-(+)-Citronellal. beta-Citronellol + NAD+ <=> (R)-(+)-Citronellal + NADH + H+ (R10125, EC 1.1.1.-). Catalysed by citronellol/citronellal dehydrogenase: JQX13_26710; citronellol/citronellal dehydrogenase: JQX13_01445, JQX13_05215.
- Links 3'-Hydroxyechinenone and Phoenicoxanthin. 3'-Hydroxyechinenone + 2 Reduced acceptor + 2 Oxygen <=> Phoenicoxanthin + 2 Acceptor + 3 H2O (R07566, EC 1.14.99.64). Catalysed by beta-carotene/zeaxanthin 4-ketolase: JQX13_03460.
- Adonixanthin <=> Astaxanthin. Adonixanthin + 2 Reduced acceptor + 2 Oxygen <=> Astaxanthin + 2 Acceptor + 3 H2O (R07573, EC 1.14.99.64). Catalysed by beta-carotene/zeaxanthin 4-ketolase: JQX13_03460.
- 3-Hydroxyechinenone <=> Phoenicoxanthin. 3-Hydroxyechinenone + 2 Reduced acceptor + 2 Oxygen <=> Phoenicoxanthin + 2 Acceptor + 3 H2O (R07567, EC 1.14.99.63). Catalysed by beta-carotene/zeaxanthin 4-ketolase: JQX13_03460.
- Zeaxanthin <=> Adonixanthin. Zeaxanthin + 2 Reduced acceptor + 2 Oxygen <=> Adonixanthin + 2 Acceptor + 3 H2O (R07571, EC 1.14.99.64). Catalysed by beta-carotene/zeaxanthin 4-ketolase: JQX13_03460.
- Links beta-Cryptoxanthin and 3'-Hydroxyechinenone. beta-Cryptoxanthin + 2 Reduced acceptor + 2 Oxygen <=> 3'-Hydroxyechinenone + 2 Acceptor + 3 H2O (R07564, EC 1.14.99.63). Catalysed by beta-carotene/zeaxanthin 4-ketolase: JQX13_03460.
- beta-Cryptoxanthin <=> 3-Hydroxyechinenone. beta-Cryptoxanthin + 2 Reduced acceptor + 2 Oxygen <=> 3-Hydroxyechinenone + 2 Acceptor + 3 H2O (R07565, EC 1.14.99.64). Catalysed by beta-carotene/zeaxanthin 4-ketolase: JQX13_03460.
- Penicillin <=> 6-Aminopenicillanate. Penicillin + H2O <=> Carboxylate + 6-Aminopenicillanate (R02170, EC 3.5.1.11). Catalysed by penicillin G amidase: JQX13_36525.
- Fe-coproporphyrin III <=> Coproporphyrin III. Fe-coproporphyrin III + 2 H+ <=> Coproporphyrin III + Fe2+ (R11329, EC 4.99.1.9). Catalysed by protoporphyrin/coproporphyrin ferrochelatase: hemH.
- Aminofructose 6-phosphate <=> Iminoerythrose 4-phosphate. Aminofructose 6-phosphate + D-Ribose 5-phosphate <=> Iminoerythrose 4-phosphate + Sedoheptulose 7-phosphate (R06590, EC 2.2.1.1). Catalysed by transketolase: tkt, JQX13_26810, JQX13_26815, JQX13_36455, JQX13_36460.
- AMP <=> ADP. ATP + AMP <=> 2 ADP (R00127, EC 2.7.4.3). Catalysed by adenylate kinase: JQX13_37650.
- IMP <=> 1-(5'-Phosphoribosyl)-5-formamido-4-imidazolecarboxamide. IMP + H2O <=> 1-(5'-Phosphoribosyl)-5-formamido-4-imidazolecarboxamide (R01127, EC 3.5.4.10). Catalysed by phosphoribosylaminoimidazolecarboxamide formyltransferase / IMP cyclohydrolase: purH (JQX13_48495).
- IMP <=> Xanthosine 5'-phosphate. IMP + NAD+ + H2O <=> Xanthosine 5'-phosphate + NADH + H+ (R01130, EC 1.1.1.205). Catalysed by IMP dehydrogenase: JQX13_28580, guaB (JQX13_40890).
- Xanthosine 5'-phosphate <=> Xanthine. Xanthosine 5'-phosphate + Diphosphate <=> Xanthine + 5-Phospho-alpha-D-ribose 1-diphosphate (R02142, EC 2.4.2.8). Catalysed by hypoxanthine phosphoribosyltransferase: hpt (JQX13_33020).
- Xanthosine 5'-phosphate <=> Xanthosine. Xanthosine 5'-phosphate + H2O <=> Xanthosine + Orthophosphate (R02719, EC 3.1.3.5). Catalysed by 5'-nucleotidase: JQX13_05385, JQX13_29435, JQX13_50910; 5'/3'-nucleotidase: surE (JQX13_08075), surE (JQX13_36165); 5'-nucleotidase / UDP-sugar diphosphatase: JQX13_37090, JQX13_44610, JQX13_49785, JQX13_51100.
- Xanthosine <=> Xanthine. Xanthosine + Orthophosphate <=> Xanthine + alpha-D-Ribose 1-phosphate (R02297, EC 2.4.2.1). Catalysed by purine-nucleoside phosphorylase: JQX13_27690; purine-nucleoside phosphorylase: deoD (JQX13_25935).
- L-Asparagine <=> L-Aspartate. L-Asparagine + H2O <=> L-Aspartate + Ammonia (R00485, EC 3.5.1.1). Catalysed by L-asparaginase: JQX13_50765; L-asparaginase / beta-aspartyl-peptidase: JQX13_10135.
- Sulfate <=> Adenylyl sulfate. ATP + Sulfate <=> Diphosphate + Adenylyl sulfate (R00529, EC 2.7.7.4). Catalysed by sulfate adenylyltransferase subunit 1: JQX13_36505, JQX13_46730; sulfate adenylyltransferase subunit 2: cysD (JQX13_36500), cysD (JQX13_46735).
- N-Acetylornithine <=> L-Ornithine. N-Acetylornithine + H2O <=> Acetate + L-Ornithine (R00669, EC 3.5.1.16). Catalysed by acetylornithine deacetylase: argE (JQX13_22990).
- (S)-Lactate <=> Pyruvate. (S)-Lactate + NAD+ <=> Pyruvate + NADH + H+ (R00703, EC 1.1.1.27). Catalysed by L-lactate dehydrogenase: JQX13_27510.
- Ethanol <=> Acetaldehyde. Ethanol + NADP+ <=> Acetaldehyde + NADPH + H+ (R00746, EC 1.1.1.2). Catalysed by alcohol/geraniol dehydrogenase (NADP+): JQX13_17280; alcohol dehydrogenase (NADP+): JQX13_04140, JQX13_19955.
- Ethanol <=> Acetaldehyde. Ethanol + NAD+ <=> Acetaldehyde + NADH + H+ (R00754, EC 1.1.1.1). Catalysed by S-(hydroxymethyl)glutathione dehydrogenase / alcohol dehydrogenase: JQX13_16245, JQX13_22430; alcohol dehydrogenase, propanol-preferring: adhP (JQX13_04955), JQX13_19145.
- 5-Phosphoribosylamine <=> 5-Phospho-alpha-D-ribose 1-diphosphate. 5-Phosphoribosylamine + Diphosphate + L-Glutamate <=> L-Glutamine + 5-Phospho-alpha-D-ribose 1-diphosphate + H2O (R01072, EC 2.4.2.14). Catalysed by amidophosphoribosyltransferase: JQX13_23965.
- L-Leucine <=> 4-Methyl-2-oxopentanoate. L-Leucine + 2-Oxoglutarate <=> 4-Methyl-2-oxopentanoate + L-Glutamate (R01090, EC 2.6.1.42). Catalysed by branched-chain amino acid aminotransferase: JQX13_15965, JQX13_40025, JQX13_48110.
- Butanoyl-CoA <=> Crotonoyl-CoA. Butanoyl-CoA + FAD <=> FADH2 + Crotonoyl-CoA (R01175, EC 1.3.3.6, 1.3.8.1, 1.3.8.7). Catalysed by acyl-CoA oxidase: JQX13_30445; butyryl-CoA dehydrogenase: JQX13_41705, JQX13_41715; acyl-CoA dehydrogenase: JQX13_05230, JQX13_25775, JQX13_43195, JQX13_47620, JQX13_50575.
- beta-D-Glucose <=> beta-D-Glucose 6-phosphate. ATP + beta-D-Glucose <=> ADP + beta-D-Glucose 6-phosphate (R01600, EC 2.7.1.2). Catalysed by glucokinase: JQX13_06295.
- beta-D-Glucose <=> beta-D-Glucose 6-phosphate. Polyphosphate + beta-D-Glucose <=> Polyphosphate + beta-D-Glucose 6-phosphate (R02187, EC 2.7.1.63). Catalysed by polyphosphate glucokinase: JQX13_02815.
- Apo-[acyl-carrier protein] <=> Acyl-carrier protein. CoA + Apo-[acyl-carrier protein] <=> Adenosine 3',5'-bisphosphate + Acyl-carrier protein (R01625, EC 2.7.8.7). Catalysed by holo-[acyl-carrier protein] synthase: acpS (JQX13_37130).
- alpha-D-Glucose <=> alpha-D-Glucose 6-phosphate. ATP + alpha-D-Glucose <=> ADP + alpha-D-Glucose 6-phosphate (R01786, EC 2.7.1.2). Catalysed by glucokinase: JQX13_06295.
- (S)-3-Hydroxybutanoyl-CoA <=> Acetoacetyl-CoA. (S)-3-Hydroxybutanoyl-CoA + NAD+ <=> Acetoacetyl-CoA + NADH + H+ (R01975, EC 1.1.1.35). Catalysed by 3-hydroxyacyl-CoA dehydrogenase / enoyl-CoA hydratase / 3-hydroxybutyryl-CoA epimerase: JQX13_05190, fadJ (JQX13_51170).
- alpha-D-Glucose <=> alpha-D-Glucose 6-phosphate. Polyphosphate + alpha-D-Glucose <=> Polyphosphate + alpha-D-Glucose 6-phosphate (R02189, EC 2.7.1.63). Catalysed by polyphosphate glucokinase: JQX13_02815.
- N-Acetylornithine <=> N-Acetyl-L-glutamate 5-semialdehyde. N-Acetylornithine + 2-Oxoglutarate <=> N-Acetyl-L-glutamate 5-semialdehyde + L-Glutamate (R02283, EC 2.6.1.11). Catalysed by acetylornithine/N-succinyldiaminopimelate aminotransferase: JQX13_10370, JQX13_22515, JQX13_47915.
- Prunasin <=> Mandelonitrile. Prunasin + H2O <=> Mandelonitrile + D-Glucose (R02558, EC 3.2.1.21). Catalysed by beta-glucosidase: JQX13_03800, JQX13_15720, bglX, JQX13_37325, JQX13_40390; beta-glucosidase: JQX13_04200, JQX13_09280, JQX13_46635.
- Long-chain alcohol <=> Wax ester. Long-chain acyl-CoA + Long-chain alcohol <=> CoA + Wax ester (R13459, EC 2.3.1.75). Catalysed by wax synthase / diacylglycerol O-acyltransferase: JQX13_24245.
- Prunasin <=> Amygdalin. Prunasin + D-Glucose <=> Amygdalin + H2O (R02985, EC 3.2.1.21). Catalysed by beta-glucosidase: JQX13_03800, JQX13_15720, bglX, JQX13_37325, JQX13_40390; beta-glucosidase: JQX13_04200, JQX13_09280, JQX13_46635.
- (S)-3-Hydroxybutanoyl-CoA <=> Crotonoyl-CoA. (S)-3-Hydroxybutanoyl-CoA <=> Crotonoyl-CoA + H2O (R03026, EC 4.2.1.150, 4.2.1.17). Catalysed by short-chain-enoyl-CoA hydratase: JQX13_41720; 3-hydroxyacyl-CoA dehydrogenase / enoyl-CoA hydratase / 3-hydroxybutyryl-CoA epimerase: JQX13_05190, fadJ.
- (S)-2-Methylbutanoyl-CoA <=> 2-Methylbut-2-enoyl-CoA. (S)-2-Methylbutanoyl-CoA + Acceptor <=> 2-Methylbut-2-enoyl-CoA + Reduced acceptor (R03172, EC 1.3.8.1, 1.3.8.7). Catalysed by butyryl-CoA dehydrogenase: JQX13_41705, JQX13_41715; acyl-CoA dehydrogenase: JQX13_05230, JQX13_25775, JQX13_43195, JQX13_47620, JQX13_50575.
- 5-Phosphoribosylamine <=> 5'-Phosphoribosylglycinamide. ATP + 5-Phosphoribosylamine + Glycine <=> ADP + Orthophosphate + 5'-Phosphoribosylglycinamide (R04144, EC 6.3.4.13). Catalysed by phosphoribosylamine---glycine ligase: purD (JQX13_48485).
- 5'-Phosphoribosylglycinamide <=> 5'-Phosphoribosyl-N-formylglycinamide. 10-Formyltetrahydrofolate + 5'-Phosphoribosylglycinamide <=> Tetrahydrofolate + 5'-Phosphoribosyl-N-formylglycinamide (R04325, EC 2.1.2.2). Catalysed by phosphoribosylglycinamide formyltransferase 1: JQX13_49230.
- 5'-Phosphoribosyl-N-formylglycinamide <=> 2-(Formamido)-N1-(5'-phosphoribosyl)acetamidine. ATP + 5'-Phosphoribosyl-N-formylglycinamide + L-Glutamine + H2O <=> ADP + Orthophosphate + 2-(Formamido)-N1-(5'-phosphoribosyl)acetamidine + L-Glutamate (R04463, EC 6.3.5.3). Catalysed by phosphoribosylformylglycinamidine synthase: purL (JQX13_47645).
- 2-(Formamido)-N1-(5'-phosphoribosyl)acetamidine <=> Aminoimidazole ribotide. ATP + 2-(Formamido)-N1-(5'-phosphoribosyl)acetamidine <=> ADP + Orthophosphate + Aminoimidazole ribotide (R04208, EC 6.3.3.1). Catalysed by phosphoribosylformylglycinamidine cyclo-ligase: JQX13_49225.
- Aminoimidazole ribotide <=> 5-Carboxyamino-1-(5-phospho-D-ribosyl)imidazole. ATP + Aminoimidazole ribotide + HCO3- <=> ADP + Orthophosphate + 5-Carboxyamino-1-(5-phospho-D-ribosyl)imidazole (R07404, EC 6.3.4.18). Catalysed by 5-(carboxyamino)imidazole ribonucleotide synthase: purK (JQX13_31045).
- 5-Carboxyamino-1-(5-phospho-D-ribosyl)imidazole <=> 1-(5-Phospho-D-ribosyl)-5-amino-4-imidazolecarboxylate (R07405, EC 5.4.99.18). Catalysed by 5-(carboxyamino)imidazole ribonucleotide mutase: purE (JQX13_31050).
- 1-(5-Phospho-D-ribosyl)-5-amino-4-imidazolecarboxylate <=> 1-(5'-Phosphoribosyl)-5-amino-4-(N-succinocarboxamide)-imidazole. ATP + 1-(5-Phospho-D-ribosyl)-5-amino-4-imidazolecarboxylate + L-Aspartate <=> ADP + Orthophosphate + 1-(5'-Phosphoribosyl)-5-amino-4-(N-succinocarboxamide)-imidazole (R04591, EC 6.3.2.6). Catalysed by phosphoribosylaminoimidazole-succinocarboxamide synthase: JQX13_28795.
- 1-(5'-Phosphoribosyl)-5-amino-4-(N-succinocarboxamide)-imidazole <=> 1-(5'-Phosphoribosyl)-5-amino-4-imidazolecarboxamide. 1-(5'-Phosphoribosyl)-5-amino-4-(N-succinocarboxamide)-imidazole <=> Fumarate + 1-(5'-Phosphoribosyl)-5-amino-4-imidazolecarboxamide (R04559, EC 4.3.2.2). Catalysed by adenylosuccinate lyase: JQX13_28790.
- 1-(5'-Phosphoribosyl)-5-amino-4-imidazolecarboxamide <=> 1-(5'-Phosphoribosyl)-5-formamido-4-imidazolecarboxamide. 10-Formyltetrahydrofolate + 1-(5'-Phosphoribosyl)-5-amino-4-imidazolecarboxamide <=> Tetrahydrofolate + 1-(5'-Phosphoribosyl)-5-formamido-4-imidazolecarboxamide (R04560, EC 2.1.2.3). Catalysed by phosphoribosylaminoimidazolecarboxamide formyltransferase / IMP cyclohydrolase: purH.
- (2S,3S)-3-Hydroxy-2-methylbutanoyl-CoA <=> 2-Methylacetoacetyl-CoA. (2S,3S)-3-Hydroxy-2-methylbutanoyl-CoA + NAD+ <=> 2-Methylacetoacetyl-CoA + NADH + H+ (R04203, EC 1.1.1.35). Catalysed by 3-hydroxyacyl-CoA dehydrogenase / enoyl-CoA hydratase / 3-hydroxybutyryl-CoA epimerase: JQX13_05190, fadJ.
- (2S,3S)-3-Hydroxy-2-methylbutanoyl-CoA <=> 2-Methylbut-2-enoyl-CoA. (2S,3S)-3-Hydroxy-2-methylbutanoyl-CoA <=> 2-Methylbut-2-enoyl-CoA + H2O (R04204, EC 4.2.1.17). Catalysed by 3-hydroxyacyl-CoA dehydrogenase / enoyl-CoA hydratase / 3-hydroxybutyryl-CoA epimerase: JQX13_05190, fadJ.
- 2-Octaprenyl-6-methoxy-1,4-benzoquinone <=> 2-Octaprenyl-3-methyl-6-methoxy-1,4-benzoquinone. 2-Octaprenyl-6-methoxy-1,4-benzoquinone + S-Adenosyl-L-methionine <=> 2-Octaprenyl-3-methyl-6-methoxy-1,4-benzoquinone + S-Adenosyl-L-homocysteine (R04990). Catalysed by demethylmenaquinone methyltransferase / 2-methoxy-6-polyprenyl-1,4-benzoquinol methylase: ubiE.
- dTDP-6-deoxy-beta-L-talose <=> dTDP-L-rhamnose (R10279, EC 5.1.3.25). Catalysed by dTDP-L-rhamnose 4-epimerase: JQX13_06790.
- Links Very-long-chain acyl-[acyl-carrier protein] and Very-long-chain trans-2-enoyl-[acyl-carrier protein]. Very-long-chain acyl-[acyl-carrier protein] + NAD+ <=> Very-long-chain trans-2-enoyl-[acyl-carrier protein] + NADH + H+ (R13265, EC 1.3.1.118). Catalysed by meromycolic acid enoyl-[acyl-carrier protein] reductase: fabI.
- UDP-glucose <=> Amylose. UDP-glucose + Amylose <=> UDP + Amylose (R00292, EC 2.4.1.11). Catalysed by glycogen synthase: JQX13_06780.
- D-Fructose <=> D-Fructose 6-phosphate. ATP + D-Fructose <=> ADP + D-Fructose 6-phosphate (R00760, EC 2.7.1.4). Catalysed by fructokinase: JQX13_47425, JQX13_50715.
- Sucrose <=> D-Fructose. Sucrose + H2O <=> D-Fructose + D-Glucose (R00801, EC 3.2.1.20). Catalysed by alpha-glucosidase: JQX13_23580, JQX13_29100.
- UDP-glucose <=> alpha,alpha'-Trehalose 6-phosphate. UDP-glucose + alpha-D-Glucose 6-phosphate <=> UDP + alpha,alpha'-Trehalose 6-phosphate (R02737, EC 2.4.1.15). Catalysed by trehalose 6-phosphate synthase/phosphatase: JQX13_25175.
- alpha,alpha'-Trehalose 6-phosphate <=> alpha,alpha-Trehalose. alpha,alpha'-Trehalose 6-phosphate + H2O <=> alpha,alpha-Trehalose + Orthophosphate (R02778, EC 3.1.3.12). Catalysed by trehalose 6-phosphate synthase/phosphatase: JQX13_25175.
- (S)-3-Methyl-2-oxopentanoic acid + Enzyme N6-(lipoyl)lysine <=> [Dihydrolipoyllysine-residue (2-methylpropanoyl)transferase] S-(2-methylbutanoyl)dihydrolipoyllysine + CO2 (R04225, EC 1.2.4.4). Catalysed by 2-oxoisovalerate dehydrogenase E1 component subunit alpha: JQX13_35665; 2-oxoisovalerate dehydrogenase E1 component subunit beta: JQX13_35660.
- Prephytoene diphosphate <=> all-trans-Phytoene + Diphosphate (R07270, EC 2.5.1.32). Catalysed by 15-cis-phytoene synthase: JQX13_22170.
- Enzyme N6-(dihydrolipoyl)lysine + NAD+ <=> Enzyme N6-(lipoyl)lysine + NADH + H+ (R07618, EC 1.8.1.4). Catalysed by dihydrolipoyl dehydrogenase: lpdA.
- Long-chain acyl-[acyl-carrier protein] + NAD+ <=> Long-chain trans-2-enoyl-[acyl-carrier protein] + NADH + H+ (R13261, EC 1.3.1.118). Catalysed by meromycolic acid enoyl-[acyl-carrier protein] reductase: fabI.

Other genes on the map:
- JQX13_42400: pyruvate, phosphate dikinase [K01006; EC 2.7.9.1]
- plsX (JQX13_31080): phosphate acyltransferase PlsX [K03621; EC 2.3.1.274]
- plsX (JQX13_34660): phosphate acyltransferase PlsX [K03621; EC 2.3.1.274]
- JQX13_36420: [LysW]-aminoadipate kinase [K05828; EC 2.7.2.17, 2.7.2.19]
- argC (JQX13_05280): N-acetyl-gamma-glutamyl-phosphate reductase [K05829; EC 1.2.1.103, 1.2.1.106]
- argC (JQX13_36440): N-acetyl-gamma-glutamyl-phosphate reductase [K05829; EC 1.2.1.103, 1.2.1.106]
- JQX13_09980: VCBS repeat-containing protein [K21162]

Name of this pathway: Biosynthesis of secondary metabolites - Archangium violaceum
KEGG pathway avm01110

Modules complete in this genome:
- Lysine biosynthesis, DAP aminotransferase pathway, aspartate => lysine (M00527)
- Valine/isoleucine biosynthesis, pyruvate => valine / 2-oxobutanoate => isoleucine (M00019)
- Cysteine biosynthesis, serine => cysteine (M00021)
- Tryptophan biosynthesis, chorismate => tryptophan (M00023)
- C10-C20 isoprenoid biosynthesis, bacteria (M00364)
- C10-C20 isoprenoid biosynthesis, archaea (M00365)
- Histidine biosynthesis, PRPP => histidine (M00026)
- Glyoxylate cycle (M00012)
- Pantothenate biosynthesis, valine/L-aspartate => pantothenate (M00119)
- Threonine biosynthesis, aspartate => homoserine => threonine (M00018)
- Heme biosynthesis, plants and bacteria, glutamate => heme (M00121)
- Lycopene biosynthesis, geranylgeranyl-PP => lycopene (M00097)
- Trehalose biosynthesis, D-glucose-1P => trehalose (M00565)
- Leucine biosynthesis, 2-oxoisovalerate => 2-oxoisocaproate (M00432)
- Siroheme biosynthesis, glutamyl-tRNA => siroheme (M00846)
- dTDP-L-Rha biosynthesis, Glc-1P => dTDP-L-Rha (M00793)
- Zeaxanthin biosynthesis, lycopene => beta-carotene => zeaxanthin (M01045)

Related pathways:
- Glycolysis / Gluconeogenesis; Citrate cycle (TCA cycle); Pentose phosphate pathway; Ascorbate and aldarate metabolism; Steroid biosynthesis; Ubiquinone and other terpenoid-quinone biosynthesis; Arginine biosynthesis; Purine metabolism; Alanine, aspartate and glutamate metabolism; Glycine, serine and threonine metabolism; Monobactam biosynthesis; Cysteine and methionine metabolism; Valine, leucine and isoleucine degradation; Valine, leucine and isoleucine biosynthesis; Lysine biosynthesis; Penicillin and cephalosporin biosynthesis; Carbapenem biosynthesis; Histidine metabolism; Tryptophan metabolism; Phenylalanine, tyrosine and tryptophan biosynthesis; Novobiocin biosynthesis; Phenazine biosynthesis; Cyanoamino acid metabolism; Starch and sucrose metabolism; Streptomycin biosynthesis; Polyketide sugar unit biosynthesis; Acarbose and validamycin biosynthesis; Glycerophospholipid metabolism; alpha-Linolenic acid metabolism; Glyoxylate and dicarboxylate metabolism; Butanoate metabolism; Riboflavin metabolism; Pantothenate and CoA biosynthesis; Porphyrin metabolism; Terpenoid backbone biosynthesis; Carotenoid biosynthesis; Sesquiterpenoid and triterpenoid biosynthesis; Biosynthesis of various other secondary metabolites; Biosynthesis of various antibiotics; Biosynthesis of various plant secondary metabolites; Biosynthesis of ansamycins; Biosynthesis of siderophore group nonribosomal peptides; Biosynthesis of vancomycin group antibiotics; Biosynthesis of enediyne antibiotics
